Cardiolipin Biosynthesis CL(14:0/16:0/21:0/i-24:0) (SMP0199921, PW201614)

Organism: Homo sapiens
Category: Metabolite Pathway / Metabolic

Description
Cardiolipin (CL) is an important component of the inner mitochondrial membrane where it constitutes about 20% of the total lipid composition. It is essential for the optimal function of numerous enzymes that are involved in mitochondrial energy metabolism (Wikipedia). Cardiolipin biosynthesis occurs mainly in the mitochondria, but there also exists an alternative synthesis route for CDP-diacylglycerol that takes place in the endoplasmic reticulum. This second route may supplement this pathway. All membrane-localized enzymes are coloured dark green in the image. First, dihydroxyacetone phosphate (or glycerone phosphate) from glycolysis is used by the cytosolic enzyme glycerol-3-phosphate dehydrogenase [NAD(+)] to synthesize sn-glycerol 3-phosphate. Second, the mitochondrial outer membrane enzyme glycerol-3-phosphate acyltransferase esterifies an acyl-group to the sn-1 position of sn-glycerol 3-phosphate to form 1-acyl-sn-glycerol 3-phosphate (lysophosphatidic acid or LPA). Third, the enzyme 1-acyl-sn-glycerol-3-phosphate acyltransferase converts LPA into phosphatidic acid (PA or 1,2-diacyl-sn-glycerol 3-phosphate) by esterifying an acyl-group to the sn-2 position of the glycerol backbone. PA is then transferred to the inner mitochondrial membrane to continue cardiolipin synthesis. Fourth, magnesium-dependent phosphatidate cytidylyltransferase catalyzes the conversion of PA into CDP-diacylglycerol. Fifth, CDP-diacylglycerol--glycerol-3-phosphate 3-phosphatidyltransferase synthesizes phosphatidylglycerophosphate (PGP). Sixth, phosphatidylglycerophosphatase and protein-tyrosine phosphatase dephosphorylates PGP to form phosphatidylglycerol (PG). Last, cardiolipin synthase catalyzes the synthesis of cardiolipin by transferring a phosphatidyl group from a second CDP-diacylglycerol to PG. It requires a divalent metal cation cofactor.

References
PMID 16678169, PMID 21173190, PMID 22409430, PMID 16460752, PMID 24549054, PMID 7772607, PMID 14702039, PMID 17974005